SRR9220541.asm1 (Gibbons-Lab/2021_microbiome_course_data): Glycerophospholipid metabolism
Organism: an organism or community that the file does not name
161 reactions and 29 genes.
The model file names no subsystems; reactions are grouped by the subsystem or pathway that their identifiers have in BiGG, VMH, KEGG or MetaCyc, so a group may be only a fragment of its pathway.

- 2-Acyl-sn-glycero-3-phosphoglycerol (n-C16:1) + Cis-hexadec-9-enoyl-[acyl-carrier protein] (n-C16:1) => Acyl carrier protein + Phosphatidylglycerol (dihexadec-9-enoyl, n-C16:1) in the cytosol. 2 acyl acyl carrier protein glycerophospho glycerol acyltransferase  n C160, encoded by k141_280_38.
- 2-Acyl-sn-glycero-3-phosphoethanolamine (n-C16:1) + Cis-hexadec-9-enoyl-[acyl-carrier protein] (n-C16:1) => Acyl carrier protein + Phosphatidylethanolamine (dihexadec-9enoyl, n-C16:1) in the cytosol. 2 acyl acyl carrier protein glycerophospho glycerol acyltransferase  n C160, encoded by k141_280_38.
- 2-Acyl-sn-glycero-3-phosphoethanolamine (n-C14:0) + ATP + Tetradecanoate (n-C14:0) => AMP + Phosphatidylethanolamine (ditetradecanoyl, n-C14:0) + Diphosphate in the cytosol. 2-acyl-glycerophospho-ethanolamine acyltransferase (n-C14:0), encoded by k141_280_37.
- 2-Acyl-sn-glycero-3-phosphoethanolamine (n-C16:0) + ATP + Hexadecanoate (n-C16:0) => AMP + Phosphatidylethanolamine (dihexadecanoyl, n-C16:0) + Diphosphate in the cytosol. 2-acyl-glycerophospho-ethanolamine acyltransferase (n-C16:0) (EC 2.3.1.40), encoded by k141_280_37.
- 2-Acyl-sn-glycero-3-phosphoethanolamine (n-C18:0) + ATP + Octadecanoate (n-C18:0) => AMP + Phosphatidylethanolamine (dioctadecanoyl, n-C18:0) + Diphosphate in the cytosol. 2-acyl-glycerophospho-ethanolamine acyltransferase (n-C18:0) (EC 2.3.1.40), encoded by k141_280_37.
- 2-Acyl-sn-glycero-3-phosphoethanolamine (n-C18:1) + ATP + Octadecenoate (n-C18:1) => AMP + Phosphatidylethanolamine (dioctadec-11-enoyl, n-C18:1) + Diphosphate in the cytosol. 2-acyl-glycerophospho-ethanolamine acyltransferase (n-C18:1), encoded by k141_280_37.
- 2-Acyl-sn-glycero-3-phosphoglycerol (n-C14:0) + ATP + Tetradecanoate (n-C14:0) => AMP + Phosphatidylglycerol (ditetradecanoyl, n-C14:0) + Diphosphate in the cytosol. 2-acyl-glycerophospho-glycerol acyltransferase (n-C14:0), encoded by k141_280_37.
- 2-Acyl-sn-glycero-3-phosphoglycerol (n-C16:0) + ATP + Hexadecanoate (n-C16:0) => AMP + Phosphatidylglycerol (dihexadecanoyl, n-C16:0) + Diphosphate in the cytosol. 2-acyl-glycerophospho-glycerol acyltransferase (n-C16:0), encoded by k141_280_37.
- 2-Acyl-sn-glycero-3-phosphoglycerol (n-C18:0) + ATP + Octadecanoate (n-C18:0) => AMP + Phosphatidylglycerol (dioctadecanoyl, n-C18:0) + Diphosphate in the cytosol. 2-acyl-glycerophospho-glycerol acyltransferase (n-C18:0), encoded by k141_280_37.
- 2-Acyl-sn-glycero-3-phosphoglycerol (n-C18:1) + ATP + Octadecenoate (n-C18:1) => AMP + Phosphatidylglycerol (dioctadec-11-enoyl, n-C18:1) + Diphosphate in the cytosol. 2-acyl-glycerophospho-glycerol acyltransferase (n-C18:1), encoded by k141_280_37.
- Dodecanoyl-ACP (n-C12:0ACP) + H+ + Phosphate => Acyl carrier protein + Dodecanoly-phosphate (n-C12:0) in the cytosol. Acyl-(acyl carrier protein):phosphate acyltransferase (C12:0), encoded by k141_266_55 or (k141_266_51 and k141_266_55).
- Dodecanoly-phosphate (n-C12:0) + Glycerol 3-phosphate => 1-dodecanoyl-sn-glycerol 3-phosphate + H+ + Phosphate in the cytosol. Acyl-phosphate:glycerol-3-phosphate acyltransferase (C12:0), encoded by k141_99_20.
- 1-dodecanoyl-sn-glycerol 3-phosphate + Dodecanoyl-ACP (n-C12:0ACP) => Acyl carrier protein + 1,2-didodecanoyl-sn-glycerol 3-phosphate in the cytosol. 1-tetradecanoyl-sn-glycerol 3-phosphate O-acyltransferase (n-C12:0) (EC 2.3.1.51), encoded by k141_281_2.
- CTP + H+ + 1,2-didodecanoyl-sn-glycerol 3-phosphate => CDP-1,2-didodecanoylglycerol + Diphosphate in the cytosol. CDP-diacylglycerol synthetase (n-C12:0) (EC 2.7.7.41), encoded by k141_2_3 or k141_40_41.
- CDP-1,2-didodecanoylglycerol + H2O => CMP + 2 H+ + 1,2-didodecanoyl-sn-glycerol 3-phosphate in the cytosol. CDP-Diacylglycerol pyrophostatase (n-C12:0) (EC 3.6.1.26), encoded by k141_23_20.
- H2O + 1,2-didodecanoyl-sn-glycerol 3-phosphate => 1,2-Diacyl-sn-glycerol (didodecanoyl, n-C12:0) + Phosphate in the cytosol. Phosphatidate phosphatase (n-C12:0), encoded by k141_268_24.
- 1,2-Diacyl-sn-glycerol (didodecanoyl, n-C12:0) + ATP => ADP + H+ + 1,2-didodecanoyl-sn-glycerol 3-phosphate in the cytosol. Diacylglycerol kinase (n-C12:0), encoded by k141_286_18.
- CDP-1,2-didodecanoylglycerol + Glycerol 3-phosphate => CMP + H+ + Phosphatidylglycerophosphate (didodecanoyl, n-C12:0) in the cytosol. Phosphatidylglycerol synthase (n-C12:0) (EC 2.7.8.5), encoded by k141_176_214.
- H2O + Phosphatidylglycerophosphate (didodecanoyl, n-C12:0) => Phosphatidylglycerol (didodecanoyl, n-C12:0) + Phosphate in the cytosol. Phosphatidylglycerol phosphate phosphatase (n-C14:0) (EC 3.1.3.27), encoded by k141_132_29 or k141_268_24.
- CDP-1,2-didodecanoylglycerol + L-Serine => CMP + H+ + Phosphatidylserine (didodecanoyl, n-C12:0) in the cytosol. Phosphatidylserine syntase (n-C12:0) (EC 2.7.8.8), encoded by k141_304_66.
- H+ + Phosphatidylserine (didodecanoyl, n-C12:0) => CO2 + Phosphatidylethanolamine (didodecanoyl, n-C12:0) in the cytosol. Phosphatidylserine decarboxylase (n-C12:0) (EC 4.1.1.65), encoded by k141_71_41.
- Dodecanoly-phosphate (n-C12:0) + H2O => Dodecanoate (n-C12:0) + 2 H+ + Phosphate in the cytosol. Acylphosphatase (C12:0), encoded by k141_266_158.
- 2-Acyl-sn-glycero-3-phosphoethanolamine (n-C12:0) + ATP + Dodecanoate (n-C12:0) => AMP + Phosphatidylethanolamine (didodecanoyl, n-C12:0) + Diphosphate in the cytosol. 2-acyl-glycerophospho-ethanolamine acyltransferase (n-C12:0), encoded by k141_280_37.
- 2-Acyl-sn-glycero-3-phosphoglycerol (n-C12:0) + ATP + Dodecanoate (n-C12:0) => AMP + Phosphatidylglycerol (didodecanoyl, n-C12:0) + Diphosphate in the cytosol. 2-acyl-glycerophospho-glycerol acyltransferase (n-C12:0), encoded by k141_280_37.
- H+ + Phosphate + Cis-tetradec-7-enoyl-[acyl-carrier protein] (n-C14:1) => Acyl carrier protein + Tetradecanoyl-phosphate (n-C14:1) in the cytosol. Acyl-(acyl carrier protein):phosphate acyltransferase (C14:1), encoded by k141_266_55 or (k141_266_51 and k141_266_55).
- Glycerol 3-phosphate + Tetradecanoyl-phosphate (n-C14:1) => 1-tetradec-7-enoyl-sn-glycerol 3-phosphate + H+ + Phosphate in the cytosol. Acyl-phosphate:glycerol-3-phosphate acyltransferase (C14:1), encoded by k141_99_20.
- 1-tetradec-7-enoyl-sn-glycerol 3-phosphate + Cis-tetradec-7-enoyl-[acyl-carrier protein] (n-C14:1) => Acyl carrier protein + 1,2-ditetradec-7-enoyl-sn-glycerol 3-phosphate in the cytosol. 1-tetradec-7-enoyl-sn-glycerol 3-phosphate O-acyltransferase (n-C14:1) (EC 2.3.1.51), encoded by k141_281_2.
- CTP + H+ + 1,2-ditetradec-7-enoyl-sn-glycerol 3-phosphate => CDP-1,2-ditetradec-7-enoylglycerol + Diphosphate in the cytosol. CDP-diacylglycerol synthetase (n-C14:1) (EC 2.7.7.41), encoded by k141_2_3 or k141_40_41.
- CDP-1,2-ditetradec-7-enoylglycerol + H2O => CMP + 2 H+ + 1,2-ditetradec-7-enoyl-sn-glycerol 3-phosphate in the cytosol. CDP-Diacylglycerol pyrophostatase (n-C14:1) (EC 3.6.1.26), encoded by k141_23_20.
- H2O + 1,2-ditetradec-7-enoyl-sn-glycerol 3-phosphate => 1,2-Diacyl-sn-glycerol (ditetradec-7-enoyl, n-C14:1) + Phosphate in the cytosol. Phosphatidate phosphatase (n-C14:1), encoded by k141_268_24.
- 1,2-Diacyl-sn-glycerol (ditetradec-7-enoyl, n-C14:1) + ATP => ADP + H+ + 1,2-ditetradec-7-enoyl-sn-glycerol 3-phosphate in the cytosol. Diacylglycerol kinase (n-C14:1), encoded by k141_286_18.
- CDP-1,2-ditetradec-7-enoylglycerol + Glycerol 3-phosphate => CMP + H+ + Phosphatidylglycerophosphate (ditetradec-7-enoyl, n-C14:1) in the cytosol. Phosphatidylglycerol synthase (n-C14:1), encoded by k141_176_214.
- H2O + Phosphatidylglycerophosphate (ditetradec-7-enoyl, n-C14:1) => Phosphatidylglycerol (ditetradec-7-enoyl, n-C14:1) + Phosphate in the cytosol. Phosphatidylglycerol phosphate phosphatase (n-C14:1), encoded by k141_132_29 or k141_268_24.
- CDP-1,2-ditetradec-7-enoylglycerol + L-Serine => CMP + H+ + Phosphatidylserine (ditetradec-7-enoyl, n-C14:1) in the cytosol. Phosphatidylserine syntase (n-C14:1), encoded by k141_304_66.
- H+ + Phosphatidylserine (ditetradec-7-enoyl, n-C14:1) => CO2 + Phosphatidylethanolamine (ditetradec-7-enoyl, n-C14:1) in the cytosol. Phosphatidylserine decarboxylase (n-C14:1), encoded by k141_71_41.
- H2O + Tetradecanoyl-phosphate (n-C14:1) => 2 H+ + Phosphate + Tetradecenoate (n-C14:1) in the cytosol. Acylphosphatase (C14:1), encoded by k141_266_158.
- 2-Acyl-sn-glycero-3-phosphoethanolamine (n-C14:1) + ATP + Tetradecenoate (n-C14:1) => AMP + Phosphatidylethanolamine (ditetradec-7-enoyl, n-C14:1) + Diphosphate in the cytosol. 2-acyl-glycerophospho-ethanolamine acyltransferase (n-C14:1), encoded by k141_280_37.
- 2-Acyl-sn-glycero-3-phosphoglycerol (n-C14:1) + ATP + Tetradecenoate (n-C14:1) => AMP + Phosphatidylglycerol (ditetradec-7-enoyl, n-C14:1) + Diphosphate in the cytosol. 2-acyl-glycerophospho-glycerol acyltransferase (n-C14:1), encoded by k141_280_37.
- H+ + Cis-hexadec-9-enoyl-[acyl-carrier protein] (n-C16:1) + Phosphate => Acyl carrier protein + Hexadecanoyl-phosphate (n-C16:1) in the cytosol. Acyl-(acyl carrier protein):phosphate acyltransferase (C16:1), encoded by k141_266_55 or (k141_266_51 and k141_266_55).
- Glycerol 3-phosphate + Hexadecanoyl-phosphate (n-C16:1) => 1-hexadec-9-enoyl-sn-glycerol 3-phosphate + H+ + Phosphate in the cytosol. Acyl-phosphate:glycerol-3-phosphate acyltransferase (C16:1), encoded by k141_99_20.
- 1-hexadec-9-enoyl-sn-glycerol 3-phosphate + Cis-hexadec-9-enoyl-[acyl-carrier protein] (n-C16:1) => Acyl carrier protein + 1,2-dihexadec-9-enoyl-sn-glycerol 3-phosphate in the cytosol. 1-hexadec-7-enoyl-sn-glycerol 3-phosphate O-acyltransferase (n-C16:1) (EC 2.3.1.51), encoded by k141_281_2.
- CTP + H+ + 1,2-dihexadec-9-enoyl-sn-glycerol 3-phosphate => CDP-1,2-dihexadec-9-enoylglycerol + Diphosphate in the cytosol. CDP-diacylglycerol synthetase (n-C16:1) (EC 2.7.7.41), encoded by k141_2_3 or k141_40_41.
- CDP-1,2-dihexadec-9-enoylglycerol + H2O => CMP + 2 H+ + 1,2-dihexadec-9-enoyl-sn-glycerol 3-phosphate in the cytosol. CDP-Diacylglycerol pyrophostatase (n-C16:1) (EC 3.6.1.26), encoded by k141_23_20.
- H2O + 1,2-dihexadec-9-enoyl-sn-glycerol 3-phosphate => 1,2-Diacyl-sn-glycerol (dihexadec-9-enoyl, n-C16:1) + Phosphate in the cytosol. Phosphatidate phosphatase (n-C16:1), encoded by k141_268_24.
- 1,2-Diacyl-sn-glycerol (dihexadec-9-enoyl, n-C16:1) + ATP => ADP + H+ + 1,2-dihexadec-9-enoyl-sn-glycerol 3-phosphate in the cytosol. Diacylglycerol kinase (n-C16:1), encoded by k141_286_18.
- CDP-1,2-dihexadec-9-enoylglycerol + Glycerol 3-phosphate => CMP + H+ + Phosphatidylglycerophosphate (dihexadec-9-enoyl, n-C16:1) in the cytosol. Phosphatidylglycerol synthase (n-C16:1) (EC 2.7.8.5), encoded by k141_176_214.
- H2O + Phosphatidylglycerophosphate (dihexadec-9-enoyl, n-C16:1) => Phosphatidylglycerol (dihexadec-9-enoyl, n-C16:1) + Phosphate in the cytosol. Phosphatidylglycerol phosphate phosphatase (n-C16:1) (EC 3.1.3.27), encoded by k141_132_29 or k141_268_24.
- CDP-1,2-dihexadec-9-enoylglycerol + L-Serine => CMP + H+ + Phosphatidylserine (dihexadec-9-enoyl, n-C16:1) in the cytosol. Phosphatidylserine syntase (n-C16:1) (EC 2.7.8.8), encoded by k141_304_66.
- H+ + Phosphatidylserine (dihexadec-9-enoyl, n-C16:1) => CO2 + Phosphatidylethanolamine (dihexadec-9enoyl, n-C16:1) in the cytosol. Phosphatidylserine decarboxylase (n-C16:1) (EC 4.1.1.65), encoded by k141_71_41.
- H2O + Hexadecanoyl-phosphate (n-C16:1) => 2 H+ + Hexadecenoate (n-C16:1) + Phosphate in the cytosol. Acylphosphatase (C16:1), encoded by k141_266_158.
- 2-Acyl-sn-glycero-3-phosphoethanolamine (n-C16:1) + ATP + Hexadecenoate (n-C16:1) => AMP + Phosphatidylethanolamine (dihexadec-9enoyl, n-C16:1) + Diphosphate in the cytosol. 2-acyl-glycerophospho-ethanolamine acyltransferase (n-C16:1), encoded by k141_280_37.
- 2-Acyl-sn-glycero-3-phosphoglycerol (n-C16:1) + ATP + Hexadecenoate (n-C16:1) => AMP + Phosphatidylglycerol (dihexadec-9-enoyl, n-C16:1) + Diphosphate in the cytosol. 2-acyl-glycerophospho-glycerol acyltransferase (n-C16:1), encoded by k141_280_37.
- Acetol cytosol + H+ + NADH => (R)-Propane-1,2-diol + NAD+ in the cytosol. Aldose reductase (acetol), encoded by k141_23_51.
- Sn-Glycero-3-phosphocholine + H2O => Choline + Glycerol 3-phosphate + H+ in the cytosol. Glycerophosphodiester phosphodiesterase (Glycerophosphocholine) (EC 3.1.4.2, 3.1.4.46), encoded by k141_138_53 or k141_185_107.
- Dodecanoyl-ACP (n-C12:0ACP) + Glycerol 3-phosphate => 1-dodecanoyl-sn-glycerol 3-phosphate + Acyl carrier protein in the cytosol. Glycerol-3-phosphate acyltransferase (C12:0) (EC 2.3.1.15), encoded by k141_266_55 or k141_286_17 or (k141_266_51 and k141_286_17).
- Glycerol 3-phosphate + Cis-tetradec-7-enoyl-[acyl-carrier protein] (n-C14:1) => 1-tetradec-7-enoyl-sn-glycerol 3-phosphate + Acyl carrier protein in the cytosol. Glycerol-3-phosphate acyltransferase (C14:1) (EC 2.3.1.15), encoded by k141_286_17 or (k141_266_51 and k141_286_17).
- Glycerol 3-phosphate + Cis-hexadec-9-enoyl-[acyl-carrier protein] (n-C16:1) => 1-hexadec-9-enoyl-sn-glycerol 3-phosphate + Acyl carrier protein in the cytosol. Glycerol-3-phosphate acyltransferase (C16:1) (EC 2.3.1.15), encoded by k141_266_55 or k141_286_17 or (k141_266_51 and k141_286_17).
- Dihydroxyacetone phosphate + H+ + NADH <=> Glycerol 3-phosphate + NAD+ in the cytosol. Glycerol 3 phosphate dehydrogenase  NAD (EC 1.1.1.8, 1.1.1.94), encoded by k141_325_55.
- Glycerol 3-phosphate + Menaquinone 7 => Dihydroxyacetone phosphate + Menaquinol 7 in the cytosol. Glycerol 3 phosphate dehydrogenase  menaquinone 7, encoded by k141_185_83.
- CDP-1,2-ditetradecanoylglycerol + Glycerol 3-phosphate => CMP + H+ + Phosphatidylglycerophosphate (ditetradecanoyl, n-C14:0) in the cytosol. Phosphatidylglycerol synthase (n-C14:0), encoded by k141_176_214.
- H2O + Phosphatidylglycerophosphate (ditetradecanoyl, n-C14:0) => Phosphatidylglycerol (ditetradecanoyl, n-C14:0) + Phosphate in the cytosol. Phosphatidylglycerol phosphate phosphatase (n-C14:0), encoded by k141_132_29 or k141_268_24.
- CDP-1,2-dihexadecanoylglycerol + Glycerol 3-phosphate => CMP + H+ + Phosphatidylglycerophosphate (dihexadecanoyl, n-C16:0) in the cytosol. Phosphatidylglycerol synthase (n-C16:0) (EC 2.7.8.5), encoded by k141_176_214.
- H2O + Phosphatidylglycerophosphate (dihexadecanoyl, n-C16:0) => Phosphatidylglycerol (dihexadecanoyl, n-C16:0) + Phosphate in the cytosol. Phosphatidylglycerol phosphate phosphatase (n-C16:0) (EC 3.1.3.27), encoded by k141_132_29 or k141_268_24.
- CDP-1,2-dioctadecanoylglycerol + Glycerol 3-phosphate => CMP + H+ + Phosphatidylglycerophosphate (dioctadecanoyl, n-C18:0) in the cytosol. Phosphatidylglycerol synthase (n-C18:0) (EC 2.7.8.5), encoded by k141_176_214.
- H2O + Phosphatidylglycerophosphate (dioctadecanoyl, n-C18:0) => Phosphatidylglycerol (dioctadecanoyl, n-C18:0) + Phosphate in the cytosol. Phosphatidylglycerol phosphate phosphatase (n-C18:0) (EC 3.1.3.27), encoded by k141_132_29 or k141_268_24.
- CDP-1,2-dioctadec-11-enoylglycerol + Glycerol 3-phosphate => CMP + H+ + Phosphatidylglycerophosphate (dioctadec-11-enoyl, n-C18:1) in the cytosol. Phosphatidylglycerol synthase (n-C18:1) (EC 2.7.8.5), encoded by k141_176_214.
- H2O + Phosphatidylglycerophosphate (dioctadec-11-enoyl, n-C18:1) => Phosphatidylglycerol (dioctadec-11-enoyl, n-C18:1) + Phosphate in the cytosol. Phosphatidylglycerol phosphate phosphatase (n-C18:1) (EC 3.1.3.27), encoded by k141_132_29 or k141_268_24.
- Sn-Glycero-3-phosphocholine + H2O => Choline + Glycerol 3-phosphate + H+ in the periplasm. Glycerophosphodiester phosphodiesterase (Glycerophosphocholine) (EC 3.1.4.2, 3.1.4.46), encoded by k141_138_53.
- Glycerophosphoserine + H2O => Glycerol 3-phosphate + H+ + L-Serine in the cytosol. Glycerophosphodiester phosphodiesterase (Glycerophosphoserine) (EC 3.1.4.46), encoded by k141_138_53 or k141_185_107.
- Glycerophosphoserine + H2O => Glycerol 3-phosphate + H+ + L-Serine in the periplasm. Glycerophosphodiester phosphodiesterase (Glycerophosphoserine) (EC 3.1.4.46), encoded by k141_138_53.
- Sn-Glycero-3-phospho-1-inositol + H2O => Glycerol 3-phosphate + H+ + Myo-Inositol in the cytosol. Glycerophosphodiester phosphodiesterase (Glycerophosphoinositol) (EC 3.1.4.44), encoded by k141_138_53 or k141_185_107.
- Sn-Glycero-3-phospho-1-inositol + H2O => Glycerol 3-phosphate + H+ + Myo-Inositol in the periplasm. Glycerophosphodiester phosphodiesterase (Glycerophosphoinositol) (EC 3.1.4.44), encoded by k141_138_53.
- 2-dodecanoyl-sn-glycerol 3-phosphate + H2O => Dodecanoate (n-C12:0) + Glycerol 3-phosphate + 2 H+ in the cytosol. Lysophospholipase L2 (2-acylglycerophosphotidate, n-C12:0) (EC 3.1.1.5), encoded by k141_63_57.
- 2-tetradec-7-enoyl-sn-glycerol 3-phosphate + H2O => Glycerol 3-phosphate + 2 H+ + Tetradecenoate (n-C14:1) in the cytosol. Lysophospholipase L2 (2-acylglycerophosphotidate, n-C14:1) (EC 3.1.1.5), encoded by k141_63_57.
- 2-hexadec-9-enoyl-sn-glycerol 3-phosphate + H2O => Glycerol 3-phosphate + 2 H+ + Hexadecenoate (n-C16:1) in the cytosol. Lysophospholipase L2 (2-acylglycerophosphotidate, n-C16:1), encoded by k141_63_57.
- 2-Acyl-sn-glycero-3-phosphoethanolamine (n-C12:0) + H2O => Dodecanoate (n-C12:0) + Sn-Glycero-3-phosphoethanolamine + H+ in the cytosol. Lysophospholipase L2 (2-acylglycerophosphoethanolamine, n-C12:0), encoded by k141_63_57.
- Sn-Glycero-3-phosphoethanolamine + H2O => Ethanolamine + Glycerol 3-phosphate + H+ in the cytosol. Glycerophosphodiester phosphodiesterase (Glycerophosphoethanolamine) (EC 3.1.4.2, 3.1.4.46), encoded by k141_138_53 or k141_185_107.
- 2-Acyl-sn-glycero-3-phosphoethanolamine (n-C14:1) + H2O => Sn-Glycero-3-phosphoethanolamine + H+ + Tetradecenoate (n-C14:1) in the cytosol. Lysophospholipase L2 (2-acylglycerophosphoethanolamine, n-C14:1), encoded by k141_63_57.
- 2-Acyl-sn-glycero-3-phosphoethanolamine (n-C16:1) + H2O => Sn-Glycero-3-phosphoethanolamine + H+ + Hexadecenoate (n-C16:1) in the cytosol. Lysophospholipase L2 (2-acylglycerophosphoethanolamine, n-C16:1), encoded by k141_63_57.
- 2-Acyl-sn-glycero-3-phosphoglycerol (n-C12:0) + H2O => Dodecanoate (n-C12:0) + Glycerophosphoglycerol + H+ in the cytosol. Lysophospholipase L2 (2-acylglycerophosphoglycerol, n-C12:0), encoded by k141_63_57.
- Glycerophosphoglycerol + H2O => Glycerol 3-phosphate + Glycerol + H+ in the cytosol. Glycerophosphodiester phosphodiesterase (Glycerophosphoglycerol) (EC 3.1.4.46), encoded by k141_138_53 or k141_185_107.
- 2-Acyl-sn-glycero-3-phosphoglycerol (n-C14:1) + H2O => Glycerophosphoglycerol + H+ + Tetradecenoate (n-C14:1) in the cytosol. Lysophospholipase L2 (2-acylglycerophosphoglycerol, n-C14:1), encoded by k141_63_57.
- 2-Acyl-sn-glycero-3-phosphoglycerol (n-C16:1) + H2O => Glycerophosphoglycerol + H+ + Hexadecenoate (n-C16:1) in the cytosol. Lysophospholipase L2 (2-acylglycerophosphoglycerol, n-C16:1), encoded by k141_63_57.
- H2O + Phosphatidylglycerophosphate (didodecanoyl, n-C12:0) => Phosphatidylglycerol (didodecanoyl, n-C12:0) + Phosphate in the periplasm. Phosphatidylglycerol phosphate phosphatase (periplasm, n-C14:0) (EC 3.1.3.27), encoded by k141_132_29 or k141_268_24.
- 2 Phosphatidylglycerol (didodecanoyl, n-C12:0) <=> Cardiolipin (tetradodecanoyl, n-C12:0) + Glycerol in the periplasm. Cardiolipin synthase (periplasmic, n-C12:0), encoded by k141_261_92 or k141_266_99 or k141_67_12.
- Cardiolipin (tetradodecanoyl, n-C12:0) + H2O => H+ + 1,2-didodecanoyl-sn-glycerol 3-phosphate + Phosphatidylglycerol (didodecanoyl, n-C12:0) in the periplasm. Cardiolipin hydrolase (periplasm, n-C12:0), no gene assigned.
- H2O + 1,2-didodecanoyl-sn-glycerol 3-phosphate => 2-dodecanoyl-sn-glycerol 3-phosphate + Dodecanoate (n-C12:0) in the periplasm. Phospholipase A1 (phosphatidate, n-C12:0) (periplasm) (EC 3.1.1.32), encoded by k141_63_53.
- H2O + 1,2-didodecanoyl-sn-glycerol 3-phosphate => 1-dodecanoyl-sn-glycerol 3-phosphate + Dodecanoate (n-C12:0) + H+ in the periplasm. Phospholipase A2 (phosphatidate, n-C12:0) (periplasm) (EC 3.1.1.4), encoded by k141_63_53.
- 1-dodecanoyl-sn-glycerol 3-phosphate + H2O => Dodecanoate (n-C12:0) + Glycerol 3-phosphate + H+ in the periplasm. Lysophospholipase L1 (2-acylglycerophosphotidate, n-C12:0) (periplasm) (EC 3.1.1.5), encoded by k141_61_14.
- H2O + Phosphatidylglycerol (didodecanoyl, n-C12:0) => 2-Acyl-sn-glycero-3-phosphoglycerol (n-C12:0) + Dodecanoate (n-C12:0) + H+ in the periplasm. Phospholipase A1 (phosphatidylglycerol, n-C12:0) (periplasm), encoded by k141_63_53.
- H2O + Phosphatidylglycerol (didodecanoyl, n-C12:0) => 1-Acyl-sn-glycero-3-phosphoglycerol (n-C12:0) + Dodecanoate (n-C12:0) + H+ in the periplasm. Phospholipase A2 (phosphatidylglycerol, n-C12:0) (periplasm), encoded by k141_63_53.
- 1-Acyl-sn-glycero-3-phosphoglycerol (n-C12:0) + H2O => Dodecanoate (n-C12:0) + Glycerophosphoglycerol + H+ in the periplasm. Lysophospholipase L1 (2-acylglycerophosphoglycerol, n-C12:0) (periplasm), encoded by k141_61_14.
- Glycerophosphoglycerol + H2O => Glycerol 3-phosphate + Glycerol + H+ in the periplasm. Glycerophosphodiester phosphodiesterase (Glycerophosphoglycerol) (EC 3.1.4.46), encoded by k141_138_53.
- 2 Phosphatidylglycerol (ditetradecanoyl, n-C14:0) <=> Cardiolipin (tetratetradecanoyl, n-C14:0) + Glycerol in the periplasm. Cardiolipin synthase (periplasmic, n-C14:0), encoded by k141_261_92 or k141_266_99 or k141_67_12.
- Cardiolipin (tetratetradecanoyl, n-C14:0) + H2O => H+ + 1,2-ditetradecanoyl-sn-glycerol 3-phosphate + Phosphatidylglycerol (ditetradecanoyl, n-C14:0) in the periplasm. Cardiolipin hydrolase (periplasm, n-C14:0), no gene assigned.
- H2O + 1,2-ditetradecanoyl-sn-glycerol 3-phosphate => 1,2-Diacyl-sn-glycerol (ditetradecanoyl, n-C14:0) + Phosphate in the periplasm. Phosphatidate phosphatase (periplasmic, n-C14:0), encoded by k141_268_24.
- H2O + Phosphatidylglycerol (ditetradecanoyl, n-C14:0) => 2-Acyl-sn-glycero-3-phosphoglycerol (n-C14:0) + H+ + Tetradecanoate (n-C14:0) in the periplasm. Phospholipase A1 (phosphatidylglycerol, n-C14:0) (periplasm), encoded by k141_63_53.
- 2 Phosphatidylglycerol (ditetradec-7-enoyl, n-C14:1) <=> Cardiolipin (tetratetradec-7-enoyl, n-C14:1) + Glycerol in the periplasm. Cardiolipin synthase (periplasmic, n-C14:1), encoded by k141_261_92 or k141_266_99 or k141_67_12.
- Cardiolipin (tetratetradec-7-enoyl, n-C14:1) + H2O => H+ + 1,2-ditetradec-7-enoyl-sn-glycerol 3-phosphate + Phosphatidylglycerol (ditetradec-7-enoyl, n-C14:1) in the periplasm. Cardiolipin hydrolase (periplasm, n-C14:1), no gene assigned.
- H2O + 1,2-ditetradec-7-enoyl-sn-glycerol 3-phosphate => 2-tetradec-7-enoyl-sn-glycerol 3-phosphate + Tetradecenoate (n-C14:1) in the periplasm. Phospholipase A1 (phosphatidate, n-C14:1) (periplasm) (EC 3.1.1.32), encoded by k141_63_53.
- H2O + 1,2-ditetradec-7-enoyl-sn-glycerol 3-phosphate => 1-tetradec-7-enoyl-sn-glycerol 3-phosphate + H+ + Tetradecenoate (n-C14:1) in the periplasm. Phospholipase A2 (phosphatidate, n-C14:1) (periplasm) (EC 3.1.1.4), encoded by k141_63_53.
- 1-tetradec-7-enoyl-sn-glycerol 3-phosphate + H2O => Glycerol 3-phosphate + H+ + Tetradecenoate (n-C14:1) in the periplasm. Lysophospholipase L1 (2-acylglycerophosphotidate, n-C14:1) (periplasm) (EC 3.1.1.5), encoded by k141_61_14.
- H2O + Phosphatidylglycerol (ditetradec-7-enoyl, n-C14:1) => 2-Acyl-sn-glycero-3-phosphoglycerol (n-C14:1) + H+ + Tetradecenoate (n-C14:1) in the periplasm. Phospholipase A1 (phosphatidylglycerol, n-C14:1) (periplasm), encoded by k141_63_53.
- H2O + Phosphatidylglycerol (ditetradec-7-enoyl, n-C14:1) => 1-Acyl-sn-glycero-3-phosphoglycerol (n-C14:1) + H+ + Tetradecenoate (n-C14:1) in the periplasm. Phospholipase A2 (phosphatidylglycerol, n-C14:1) (periplasm), encoded by k141_63_53.
- 1-Acyl-sn-glycero-3-phosphoglycerol (n-C14:1) + H2O => Glycerophosphoglycerol + H+ + Tetradecenoate (n-C14:1) in the periplasm. Lysophospholipase L1 (2-acylglycerophosphoglycerol, n-C14:1) (periplasm), encoded by k141_61_14.
- 2 Phosphatidylglycerol (dihexadecanoyl, n-C16:0) <=> Cardiolipin (tetrahexadecanoyl, n-C16:0) + Glycerol in the periplasm. Cardiolipin synthase (periplasmic, n-C16:0), encoded by k141_261_92 or k141_266_99 or k141_67_12.
- Cardiolipin (tetrahexadecanoyl, n-C16:0) + H2O => H+ + 1,2-dihexadecanoyl-sn-glycerol 3-phosphate + Phosphatidylglycerol (dihexadecanoyl, n-C16:0) in the periplasm. Cardiolipin hydrolase (periplasm, n-C16:0), no gene assigned.
- H2O + 1,2-dihexadecanoyl-sn-glycerol 3-phosphate => 1,2-Diacyl-sn-glycerol (dihexadecanoyl, n-C16:0) + Phosphate in the periplasm. Phosphatidate phosphatase (periplasmic, n-C16:0) (EC 3.1.3.4), encoded by k141_268_24.
- H2O + Phosphatidylglycerol (dihexadecanoyl, n-C16:0) => 2-Acyl-sn-glycero-3-phosphoglycerol (n-C16:0) + H+ + Hexadecanoate (n-C16:0) in the periplasm. Phospholipase A1 (phosphatidylglycerol, n-C16:0) (periplasm), encoded by k141_63_53.
- 2 Phosphatidylglycerol (dihexadec-9-enoyl, n-C16:1) <=> Cardiolipin (tetrahexadec-9-enoyl, n-C16:1) + Glycerol in the periplasm. Cardiolipin synthase (periplasmic, n-C16:1), encoded by k141_261_92 or k141_266_99 or k141_67_12.
- Cardiolipin (tetrahexadec-9-enoyl, n-C16:1) + H2O => H+ + 1,2-dihexadec-9-enoyl-sn-glycerol 3-phosphate + Phosphatidylglycerol (dihexadec-9-enoyl, n-C16:1) in the periplasm. Cardiolipin hydrolase (periplasm, n-C16:1), no gene assigned.
- H2O + 1,2-dihexadec-9-enoyl-sn-glycerol 3-phosphate => 2-hexadec-9-enoyl-sn-glycerol 3-phosphate + Hexadecenoate (n-C16:1) in the periplasm. Phospholipase A1 (phosphatidate, n-C16:1) (periplasm), encoded by k141_63_53.
- H2O + 1,2-dihexadec-9-enoyl-sn-glycerol 3-phosphate => 1-hexadec-9-enoyl-sn-glycerol 3-phosphate + H+ + Hexadecenoate (n-C16:1) in the periplasm. Phospholipase A2 (phosphatidate, n-C16:1) (periplasm), encoded by k141_63_53.
- 1-hexadec-9-enoyl-sn-glycerol 3-phosphate + H2O => Glycerol 3-phosphate + H+ + Hexadecenoate (n-C16:1) in the periplasm. Lysophospholipase L1 (2-acylglycerophosphotidate, n-C16:1) (periplasm), encoded by k141_61_14.
- H2O + Phosphatidylglycerol (dihexadec-9-enoyl, n-C16:1) => 2-Acyl-sn-glycero-3-phosphoglycerol (n-C16:1) + H+ + Hexadecenoate (n-C16:1) in the periplasm. Phospholipase A1 (phosphatidylglycerol, n-C16:1) (periplasm), encoded by k141_63_53.
- H2O + Phosphatidylglycerol (dihexadec-9-enoyl, n-C16:1) => 1-Acyl-sn-glycero-3-phosphoglycerol (n-C16:1) + H+ + Hexadecenoate (n-C16:1) in the periplasm. Phospholipase A2 (phosphatidylglycerol, n-C16:1) (periplasm), encoded by k141_63_53.
- 1-Acyl-sn-glycero-3-phosphoglycerol (n-C16:1) + H2O => Glycerophosphoglycerol + H+ + Hexadecenoate (n-C16:1) in the periplasm. Lysophospholipase L1 (2-acylglycerophosphoglycerol, n-C16:1) (periplasm), encoded by k141_61_14.
- 2 Phosphatidylglycerol (dioctadecanoyl, n-C18:0) <=> Cardiolipin (tetraoctadecanoyl, n-C18:0) + Glycerol in the periplasm. Cardiolipin synthase (periplasmic, n-C18:0), encoded by k141_261_92 or k141_266_99 or k141_67_12.
- Cardiolipin (tetraoctadecanoyl, n-C18:0) + H2O => H+ + 1,2-dioctadecanoyl-sn-glycerol 3-phosphate + Phosphatidylglycerol (dioctadecanoyl, n-C18:0) in the periplasm. Cardiolipin hydrolase (periplasm, n-C18:0), no gene assigned.
- H2O + 1,2-dioctadecanoyl-sn-glycerol 3-phosphate => 1,2-Diacyl-sn-glycerol (dioctadecanoyl, n-C18:0) + Phosphate in the periplasm. Phosphatidate phosphatase (periplasmic, n-C18:0), encoded by k141_268_24.
- H2O + Phosphatidylglycerol (dioctadecanoyl, n-C18:0) => 2-Acyl-sn-glycero-3-phosphoglycerol (n-C18:0) + H+ + Octadecanoate (n-C18:0) in the periplasm. Phospholipase A1 (phosphatidylglycerol, n-C18:0) (periplasm), encoded by k141_63_53.
- 2 Phosphatidylglycerol (dioctadec-11-enoyl, n-C18:1) <=> Cardiolipin (tetraoctadec-11-enoyl, n-C18:1) + Glycerol in the periplasm. Cardiolipin synthase (periplasmic, n-C18:1), encoded by k141_261_92 or k141_266_99 or k141_67_12.
- Cardiolipin (tetraoctadec-11-enoyl, n-C18:1) + H2O => H+ + 1,2-dioctadec-11-enoyl-sn-glycerol 3-phosphate + Phosphatidylglycerol (dioctadec-11-enoyl, n-C18:1) in the periplasm. Cardiolipin hydrolase (periplasm, n-C18:1), no gene assigned.
- H2O + 1,2-dioctadec-11-enoyl-sn-glycerol 3-phosphate => 1,2-Diacyl-sn-glycerol (dioctadec-11-enoyl, n-C18:1) + Phosphate in the periplasm. Phosphatidate phosphatase (periplasmic, n-C18:1), encoded by k141_268_24.
- H2O + Phosphatidylglycerol (dioctadec-11-enoyl, n-C18:1) => 2-Acyl-sn-glycero-3-phosphoglycerol (n-C18:1) + H+ + Octadecenoate (n-C18:1) in the periplasm. Phospholipase A1 (phosphatidylglycerol, n-C18:1) (periplasm), encoded by k141_63_53.
- H2O + Phosphatidylglycerophosphate (ditetradecanoyl, n-C14:0) => Phosphatidylglycerol (ditetradecanoyl, n-C14:0) + Phosphate in the periplasm. Phosphatidylglycerol phosphate phosphatase (periplasm, n-C14:0), encoded by k141_132_29 or k141_268_24.
- H2O + Phosphatidylglycerophosphate (ditetradec-7-enoyl, n-C14:1) => Phosphatidylglycerol (ditetradec-7-enoyl, n-C14:1) + Phosphate in the periplasm. Phosphatidylglycerol phosphate phosphatase (periplasm, n-C14:1), encoded by k141_132_29 or k141_268_24.
- H2O + Phosphatidylglycerophosphate (dihexadecanoyl, n-C16:0) => Phosphatidylglycerol (dihexadecanoyl, n-C16:0) + Phosphate in the periplasm. Phosphatidylglycerol phosphate phosphatase (periplasm, n-C16:0) (EC 3.1.3.27), encoded by k141_132_29 or k141_268_24.
- H2O + Phosphatidylglycerophosphate (dihexadec-9-enoyl, n-C16:1) => Phosphatidylglycerol (dihexadec-9-enoyl, n-C16:1) + Phosphate in the periplasm. Phosphatidylglycerol phosphate phosphatase (periplasm, n-C16:1) (EC 3.1.3.27), encoded by k141_132_29 or k141_268_24.
- H2O + Phosphatidylglycerophosphate (dioctadecanoyl, n-C18:0) => Phosphatidylglycerol (dioctadecanoyl, n-C18:0) + Phosphate in the periplasm. Phosphatidylglycerol phosphate phosphatase (periplasm, n-C18:0) (EC 3.1.3.27), encoded by k141_132_29 or k141_268_24.
- H2O + Phosphatidylglycerophosphate (dioctadec-11-enoyl, n-C18:1) => Phosphatidylglycerol (dioctadec-11-enoyl, n-C18:1) + Phosphate in the periplasm. Phosphatidylglycerol phosphate phosphatase (periplasm, n-C18:1) (EC 3.1.3.27), encoded by k141_132_29 or k141_268_24.
- H2O + Phosphatidylethanolamine (didodecanoyl, n-C12:0) => 2-Acyl-sn-glycero-3-phosphoethanolamine (n-C12:0) + Dodecanoate (n-C12:0) + H+ in the periplasm. Phospholipase A1 (phosphatidylethanolamine, n-C12:0) (periplasm), encoded by k141_63_53.
- H2O + Phosphatidylethanolamine (ditetradecanoyl, n-C14:0) => 2-Acyl-sn-glycero-3-phosphoethanolamine (n-C14:0) + H+ + Tetradecanoate (n-C14:0) in the periplasm. Phospholipase A1 (phosphatidylethanolamine, n-C14:0) (periplasm), encoded by k141_63_53.
- H2O + Phosphatidylethanolamine (ditetradec-7-enoyl, n-C14:1) => 2-Acyl-sn-glycero-3-phosphoethanolamine (n-C14:1) + H+ + Tetradecenoate (n-C14:1) in the periplasm. Phospholipase A1 (phosphatidylethanolamine, n-C14:1) (periplasm), encoded by k141_63_53.
- H2O + Phosphatidylethanolamine (dihexadecanoyl, n-C16:0) => 2-Acyl-sn-glycero-3-phosphoethanolamine (n-C16:0) + H+ + Hexadecanoate (n-C16:0) in the periplasm. Phospholipase A1 (phosphatidylethanolamine, n-C16:0) (periplasm) (EC 3.1.1.32), encoded by k141_63_53.
- H2O + Phosphatidylethanolamine (dihexadec-9enoyl, n-C16:1) => 2-Acyl-sn-glycero-3-phosphoethanolamine (n-C16:1) + H+ + Hexadecenoate (n-C16:1) in the periplasm. Phospholipase A1 (phosphatidylethanolamine, n-C16:1) (periplasm), encoded by k141_63_53.
- H2O + Phosphatidylethanolamine (dioctadecanoyl, n-C18:0) => 2-Acyl-sn-glycero-3-phosphoethanolamine (n-C18:0) + H+ + Octadecanoate (n-C18:0) in the periplasm. Phospholipase A1 (phosphatidylethanolamine, n-C18:0) (periplasm) (EC 3.1.1.32), encoded by k141_63_53.
- H2O + Phosphatidylethanolamine (dioctadec-11-enoyl, n-C18:1) => 2-Acyl-sn-glycero-3-phosphoethanolamine (n-C18:1) + H+ + Octadecenoate (n-C18:1) in the periplasm. Phospholipase A1 (phosphatidylethanolamine, n-C18:1) (periplasm), encoded by k141_63_53.
- H2O + Phosphatidylethanolamine (didodecanoyl, n-C12:0) => 1-Acyl-sn-glycero-3-phosphoethanolamine (n-C12:0) + Dodecanoate (n-C12:0) + H+ in the periplasm. Phospholipase A2 (phosphatidylethanolamine, n-C12:0) (periplasm), encoded by k141_63_53.
- 1-Acyl-sn-glycero-3-phosphoethanolamine (n-C12:0) + H2O => Dodecanoate (n-C12:0) + Sn-Glycero-3-phosphoethanolamine + H+ in the periplasm. Lysophospholipase L1 (2-acylglycerophosphoethanolamine, n-C12:0) (periplasm), encoded by k141_61_14.
- Sn-Glycero-3-phosphoethanolamine + H2O => Ethanolamine + Glycerol 3-phosphate + H+ in the periplasm. Glycerophosphodiester phosphodiesterase (Glycerophosphoethanolamine) (EC 3.1.4.2, 3.1.4.46), encoded by k141_138_53.
- H2O + Phosphatidylethanolamine (ditetradec-7-enoyl, n-C14:1) => 1-Acyl-sn-glycero-3-phosphoethanolamine (n-C14:1) + H+ + Tetradecenoate (n-C14:1) in the periplasm. Phospholipase A2 (phosphatidylethanolamine, n-C14:1) (periplasm), encoded by k141_63_53.
- 1-Acyl-sn-glycero-3-phosphoethanolamine (n-C14:1) + H2O => Sn-Glycero-3-phosphoethanolamine + H+ + Tetradecenoate (n-C14:1) in the periplasm. Lysophospholipase L1 (2-acylglycerophosphoethanolamine, n-C14:1) (periplasm), encoded by k141_61_14.
- H2O + Phosphatidylethanolamine (dihexadec-9enoyl, n-C16:1) => 1-Acyl-sn-glycero-3-phosphoethanolamine (n-C16:1) + H+ + Hexadecenoate (n-C16:1) in the periplasm. Phospholipase A2 (phosphatidylethanolamine, n-C16:1) (periplasm), encoded by k141_63_53.
- 1-Acyl-sn-glycero-3-phosphoethanolamine (n-C16:1) + H2O => Sn-Glycero-3-phosphoethanolamine + H+ + Hexadecenoate (n-C16:1) in the periplasm. Lysophospholipase L1 (2-acylglycerophosphoethanolamine, n-C16:1) (periplasm), encoded by k141_61_14.
- CDP-1,2-ditetradecanoylglycerol + H2O => CMP + 2 H+ + 1,2-ditetradecanoyl-sn-glycerol 3-phosphate in the cytosol. CDP-Diacylglycerol pyrophostatase (n-C14:0) (EC 3.6.1.26), encoded by k141_23_20.
- CTP + H+ + 1,2-ditetradecanoyl-sn-glycerol 3-phosphate => CDP-1,2-ditetradecanoylglycerol + Diphosphate in the cytosol. CDP-diacylglycerol synthetase (n-C14:0) (EC 2.7.7.41), encoded by k141_2_3 or k141_40_41.
- H2O + 1,2-ditetradecanoyl-sn-glycerol 3-phosphate => 1,2-Diacyl-sn-glycerol (ditetradecanoyl, n-C14:0) + Phosphate in the cytosol. Phosphatidate phosphatase (n-C14:0), encoded by k141_268_24.
- 1,2-Diacyl-sn-glycerol (ditetradecanoyl, n-C14:0) + ATP => ADP + H+ + 1,2-ditetradecanoyl-sn-glycerol 3-phosphate in the cytosol. Diacylglycerol kinase (n-C14:0), encoded by k141_286_18.
- CDP-1,2-dihexadecanoylglycerol + H2O => CMP + 2 H+ + 1,2-dihexadecanoyl-sn-glycerol 3-phosphate in the cytosol. CDP-Diacylglycerol pyrophostatase (n-C16:0) (EC 3.6.1.26), encoded by k141_23_20.
- CTP + H+ + 1,2-dihexadecanoyl-sn-glycerol 3-phosphate => CDP-1,2-dihexadecanoylglycerol + Diphosphate in the cytosol. CDP-diacylglycerol synthetase (n-C16:0) (EC 2.7.7.41), encoded by k141_2_3 or k141_40_41.
- H2O + 1,2-dihexadecanoyl-sn-glycerol 3-phosphate => 1,2-Diacyl-sn-glycerol (dihexadecanoyl, n-C16:0) + Phosphate in the cytosol. Phosphatidate phosphatase (n-C16:0) (EC 3.1.3.4), encoded by k141_268_24.
- 1,2-Diacyl-sn-glycerol (dihexadecanoyl, n-C16:0) + ATP => ADP + H+ + 1,2-dihexadecanoyl-sn-glycerol 3-phosphate in the cytosol. Diacylglycerol kinase (n-C16:0) (EC 2.7.1.107), encoded by k141_242_5 or k141_286_18.
- CDP-1,2-dioctadecanoylglycerol + H2O => CMP + 2 H+ + 1,2-dioctadecanoyl-sn-glycerol 3-phosphate in the cytosol. CDP-Diacylglycerol pyrophostatase (n-C18:0) (EC 3.6.1.26), encoded by k141_23_20.
- CTP + H+ + 1,2-dioctadecanoyl-sn-glycerol 3-phosphate => CDP-1,2-dioctadecanoylglycerol + Diphosphate in the cytosol. CDP-diacylglycerol synthetase (n-C18:0) (EC 2.7.7.41), encoded by k141_2_3 or k141_40_41.
- H2O + 1,2-dioctadecanoyl-sn-glycerol 3-phosphate => 1,2-Diacyl-sn-glycerol (dioctadecanoyl, n-C18:0) + Phosphate in the cytosol. Phosphatidate phosphatase (n-C18:0), encoded by k141_268_24.
- 1,2-Diacyl-sn-glycerol (dioctadecanoyl, n-C18:0) + ATP => ADP + H+ + 1,2-dioctadecanoyl-sn-glycerol 3-phosphate in the cytosol. Diacylglycerol kinase (n-C18:0), encoded by k141_286_18.
- CDP-1,2-dioctadec-11-enoylglycerol + H2O => CMP + 2 H+ + 1,2-dioctadec-11-enoyl-sn-glycerol 3-phosphate in the cytosol. CDP-Diacylglycerol pyrophostatase (n-C18:1) (EC 3.6.1.26), encoded by k141_23_20.
- CTP + H+ + 1,2-dioctadec-11-enoyl-sn-glycerol 3-phosphate => CDP-1,2-dioctadec-11-enoylglycerol + Diphosphate in the cytosol. CDP-diacylglycerol synthetase (n-C18:1) (EC 2.7.7.41), encoded by k141_2_3 or k141_40_41.
- H2O + 1,2-dioctadec-11-enoyl-sn-glycerol 3-phosphate => 1,2-Diacyl-sn-glycerol (dioctadec-11-enoyl, n-C18:1) + Phosphate in the cytosol. Phosphatidate phosphatase (n-C18:1), encoded by k141_268_24.
- 1,2-Diacyl-sn-glycerol (dioctadec-11-enoyl, n-C18:1) + ATP => ADP + H+ + 1,2-dioctadec-11-enoyl-sn-glycerol 3-phosphate in the cytosol. Diacylglycerol kinase (n-C18:1), encoded by k141_286_18.

Genes: k141_280_38, k141_280_37, k141_266_55, k141_266_51, k141_281_2, k141_23_51, k141_99_20, k141_266_158, k141_23_20, k141_261_92, k141_266_99, k141_67_12, k141_286_18, k141_242_5, k141_2_3, k141_40_41, k141_286_17, k141_325_55, k141_185_83, k141_138_53, k141_185_107, k141_61_14, k141_63_57, k141_268_24, k141_132_29, k141_176_214, k141_63_53, k141_71_41, k141_304_66